Terpenoid backbone biosynthesis - Staphylococcus pseudintermedius ED99
KEGG pathway sdt00900
Organism: Staphylococcus pseudintermedius ED99 (Prokaryotes > Bacteria > Bacilli > Staphylococcus)
The steps and any description are KEGG's general ones. This genome's genes are matched to them by orthology.
Class: Metabolism > Metabolism of terpenoids and polyketides

Terpenoids, also known as isoprenoids, are a large class of natural products consisting of isoprene (C5) units. There are two biosynthetic pathways, the mevalonate pathway and the non-mevalonate pathway or the MEP/DOXP pathway, for the terpenoid building blocks: isopentenyl diphosphate (IPP) and dimethylallyl diphosphate (DMAPP). The action of prenyltransferases then generates higher-order building blocks: geranyl diphosphate (GPP), farsenyl diphosphate (FPP), and geranylgeranyl diphosphate (GGPP), which are the precursors of monoterpenoids (C10), sesquiterpenoids (C15), and diterpenoids (C20), respectively. Condensation of these building blocks gives rise to the precursors of sterols (C30) and carotenoids (C40). The MEP/DOXP pathway is absent in higher animals and fungi, but in green plants the MEP/DOXP and mevalonate pathways co-exist in separate cellular compartments. The MEP/DOXP pathway, operating in the plastids, is responsible for the formation of essential oil monoterpenes and linalyl acetate, some sesquiterpenes, diterpenes, and carotenoids and phytol. The mevalonate pathway, operating in the cytosol, gives rise to triterpenes, sterols, and most sesquiterpenes.

C5 isoprenoid biosynthesis, non-mevalonate pathway (module M00096, complete in this genome):
1) D-Glyceraldehyde 3-phosphate + Pyruvate <=> 1-Deoxy-D-xylulose 5-phosphate. Pyruvate + D-Glyceraldehyde 3-phosphate <=> 1-Deoxy-D-xylulose 5-phosphate + CO2 (R05636, EC 2.2.1.7). Catalysed by 1-deoxy-D-xylulose-5-phosphate synthase: dxs (SPSE_1277).
2) 1-Deoxy-D-xylulose 5-phosphate => 2-C-Methyl-D-erythritol 4-phosphate. 2-C-Methyl-D-erythritol 4-phosphate + NADP+ <=> 1-Deoxy-D-xylulose 5-phosphate + NADPH + H+ (R05688, EC 1.1.1.267). Catalysed by 1-deoxy-D-xylulose-5-phosphate reductoisomerase: dxr (SPSE_1520).
3) 2-C-Methyl-D-erythritol 4-phosphate => 4-(Cytidine 5'-diphospho)-2-C-methyl-D-erythritol. 2-C-Methyl-D-erythritol 4-phosphate + CTP <=> 4-(Cytidine 5'-diphospho)-2-C-methyl-D-erythritol + Diphosphate (R05633, EC 2.7.7.60). Catalysed by 2-C-methyl-D-erythritol 4-phosphate cytidylyltransferase: ispD (SPSE_2261).
4) 4-(Cytidine 5'-diphospho)-2-C-methyl-D-erythritol => 2-Phospho-4-(cytidine 5'-diphospho)-2-C-methyl-D-erythritol. 4-(Cytidine 5'-diphospho)-2-C-methyl-D-erythritol + ATP <=> 2-Phospho-4-(cytidine 5'-diphospho)-2-C-methyl-D-erythritol + ADP (R05634, EC 2.7.1.148). Catalysed by 4-diphosphocytidyl-2-C-methyl-D-erythritol kinase: ispE (SPSE_2316).
5) 2-Phospho-4-(cytidine 5'-diphospho)-2-C-methyl-D-erythritol => 2-C-Methyl-D-erythritol 2,4-cyclodiphosphate. 2-Phospho-4-(cytidine 5'-diphospho)-2-C-methyl-D-erythritol <=> 2-C-Methyl-D-erythritol 2,4-cyclodiphosphate + CMP (R05637, EC 4.6.1.12). Catalysed by 2-C-methyl-D-erythritol 2,4-cyclodiphosphate synthase: ispF (SPSE_2260).
6) 2-C-Methyl-D-erythritol 2,4-cyclodiphosphate => 1-Hydroxy-2-methyl-2-butenyl 4-diphosphate. 2-C-Methyl-D-erythritol 2,4-cyclodiphosphate + 2 Reduced ferredoxin <=> 1-Hydroxy-2-methyl-2-butenyl 4-diphosphate + H2O + 2 Oxidized ferredoxin (R08689, EC 1.17.7.1). Catalysed by (E)-4-hydroxy-3-methylbut-2-enyl-diphosphate synthase: ispG (SPSE_1237). Alternatively: 1-Hydroxy-2-methyl-2-butenyl 4-diphosphate + H2O + Oxidized flavodoxin <=> 2-C-Methyl-D-erythritol 2,4-cyclodiphosphate + Reduced flavodoxin (R10859, EC 1.17.7.3). Catalysed by (E)-4-hydroxy-3-methylbut-2-enyl-diphosphate synthase: ispG.
7) 1-Hydroxy-2-methyl-2-butenyl 4-diphosphate => Isopentenyl diphosphate. 1-Hydroxy-2-methyl-2-butenyl 4-diphosphate + 2 Reduced ferredoxin + 2 H+ <=> Isopentenyl diphosphate + 2 Oxidized ferredoxin + H2O (R05884, EC 1.17.7.4). Catalysed by 4-hydroxy-3-methylbut-2-en-1-yl diphosphate reductase: ispH (SPSE_1231).
8) Isopentenyl diphosphate <=> Dimethylallyl diphosphate (R01123, EC 5.3.3.2). Catalysed by isopentenyl-diphosphate Delta-isomerase: fni (SPSE_0461).

C10-C20 isoprenoid biosynthesis, bacteria (module M00364, complete in this genome):
1) Dimethylallyl diphosphate + Isopentenyl diphosphate => Geranyl diphosphate. Dimethylallyl diphosphate + Isopentenyl diphosphate <=> Diphosphate + Geranyl diphosphate (R01658, EC 2.5.1.1). Catalysed by geranylgeranyl diphosphate synthase, type II: ispA (SPSE_1276).
2) Geranyl diphosphate + Isopentenyl diphosphate => trans,trans-Farnesyl diphosphate. Geranyl diphosphate + Isopentenyl diphosphate <=> Diphosphate + trans,trans-Farnesyl diphosphate (R02003, EC 2.5.1.10). Catalysed by geranylgeranyl diphosphate synthase, type II: ispA.
3) trans,trans-Farnesyl diphosphate + Isopentenyl diphosphate => Geranylgeranyl diphosphate. trans,trans-Farnesyl diphosphate + Isopentenyl diphosphate <=> Diphosphate + Geranylgeranyl diphosphate (R02061, EC 2.5.1.29). Catalysed by geranylgeranyl diphosphate synthase, type II: ispA.

Further reactions:
- Acetyl-CoA <=> Acetoacetyl-CoA. 2 Acetyl-CoA <=> CoA + Acetoacetyl-CoA (R00238, EC 2.3.1.9). Catalysed by acetyl-CoA C-acetyltransferase: vraB (SPSE_2197).
- 1-Hydroxy-2-methyl-2-butenyl 4-diphosphate => Dimethylallyl diphosphate. Dimethylallyl diphosphate + 2 Oxidized ferredoxin + H2O <=> 1-Hydroxy-2-methyl-2-butenyl 4-diphosphate + 2 Reduced ferredoxin + 2 H+ (R08210, EC 1.17.7.4). Catalysed by 4-hydroxy-3-methylbut-2-en-1-yl diphosphate reductase: ispH.
- trans,trans-Farnesyl diphosphate => di-trans,poly-cis-Undecaprenyl diphosphate. trans,trans-Farnesyl diphosphate + 8 Isopentenyl diphosphate <=> di-trans,poly-cis-Undecaprenyl diphosphate + 8 Diphosphate (R06447, EC 2.5.1.31). Catalysed by undecaprenyl diphosphate synthase: uppS (SPSE_1522).
- trans,trans-Farnesyl diphosphate => all-trans-Heptaprenyl diphosphate. trans,trans-Farnesyl diphosphate + 4 Isopentenyl diphosphate <=> all-trans-Heptaprenyl diphosphate + 4 Diphosphate (R09247, EC 2.5.1.30). Catalysed by heptaprenyl diphosphate synthase component 1: SPSE_1323; heptaprenyl diphosphate synthase component 2: SPSE_1325.

Modules complete in this genome:
- C10-C20 isoprenoid biosynthesis, bacteria (M00364)
- C5 isoprenoid biosynthesis, non-mevalonate pathway (M00096)
